De Novo Triacylglycerol Biosynthesis TG(22:0/13:0/i-22:0) (SMP0109792, PW110835)

Organism: Bos taurus
Category: Metabolic

Summary
A triglyceride (TG, triacylglycerol, TAG, or triacylglyceride) is an ester derived from glycerol and three fatty acids. Triglycerides are the main constituents of body fat in humans and other animals, as well as vegetable fat. They are also present in the blood to enable the bidirectional transference of adipose fat and blood glucose from the liver, and are a major component of human skin oils (Wikipedia). De novo biosynthesis of triglycerides is also known as the phosphatidic acid pathway, and it is mainly associated with the liver and adipose tissue. All membrane-localized enzymes are coloured dark green in the image. First, dihydroxyacetone phosphate (or glycerone phosphate) from glycolysis is used by the cytosolic enzyme glycerol-3-phosphate dehydrogenase [NAD(+)] to synthesize sn-glycerol 3-phosphate. Second, the mitochondrial outer membrane enzyme glycerol-3-phosphate acyltransferase esterifies an acyl-group to the sn-1 position of sn-glycerol 3-phosphate to form 1-acyl-sn-glycerol 3-phosphate (lysophosphatidic acid or LPA). The next three steps are localized to the endoplasmic reticulum membrane. The enzyme 1-acyl-sn-glycerol-3-phosphate acyltransferase converts LPA into phosphatidic acid (1,2-diacyl-sn-glycerol 3-phosphate) by esterifying an acyl-group to the sn-2 position of the glycerol backbone. Next, magnesium-dependent phosphatidate phosphatase catalyzes the conversion of phosphatidic acid into diacylglycerol. Last, the enzyme diacylglycerol O-acyltransferase synthesizes triacylglycerol from diacylglycerol and a fatty acyl-CoA.

Proteins
Glycerol-3-phosphate dehydrogenase [NAD(+)], cytoplasmic (GPD1, Q5EA88); Dihydroxyacetone phosphate acyltransferase (GNPAT, A4IF87); Lipin 1 (LPIN1, E1BPE8); Diacylglycerol O-acyltransferase 1 (DGAT1, Q8MK44); 1-acyl-sn-glycerol-3-phosphate acyltransferase alpha (AGPAT1, Q95JH2)

Metabolites
Coenzyme A; DG(22:0/13:0/0:0); Dihydroxyacetone phosphate; Docosanoyl-CoA; Glycerol 3-phosphate; Hydrogen Ion; Isodocosanoyl-CoA; LPA(22:0/0:0); NAD; NADH; PA(22:0/13:0); Phosphate; TG(22:0/13:0/i-22:0); Tridecanoyl-CoA; Water

Reactions
1. NADH + Dihydroxyacetone phosphate + Hydrogen Ion => NAD + Glycerol 3-phosphate; enzyme: Glycerol-3-phosphate dehydrogenase [NAD(+)], cytoplasmic (GPD1)
2. Docosanoyl-CoA + Glycerol 3-phosphate => Coenzyme A + LPA(22:0/0:0); enzyme: Dihydroxyacetone phosphate acyltransferase (GNPAT)
3. Transport: LPA(22:0/0:0) [Mitochondrial Outer Membrane] => LPA(22:0/0:0) [Endoplasmic Reticulum Membrane]
4. Tridecanoyl-CoA + LPA(22:0/0:0) => Coenzyme A + PA(22:0/13:0); enzyme: 1-acyl-sn-glycerol-3-phosphate acyltransferase alpha (AGPAT1)
5. PA(22:0/13:0) + Water => Phosphate + DG(22:0/13:0/0:0); enzyme: Lipin 1 (LPIN1)
6. Isodocosanoyl-CoA + DG(22:0/13:0/0:0) => TG(22:0/13:0/i-22:0) + Coenzyme A; enzyme: Diacylglycerol O-acyltransferase 1 (DGAT1)

Linked pathways
Glycolysis via Dihydroxyacetone phosphate